A KEGG organism pathway
Organism: Acetobacter senegalensis (Prokaryotes > Bacteria > Alphaproteobacteria > Acetobacter) (part 1 of 2)
Genes are placed on KEGG's reference pathway by orthology. The organism may not use every step.

## Reaction sequence 1
(1) Pyruvate <=> (S)-2-Acetolactate. (S)-2-Acetolactate + CO2 <=> 2 Pyruvate (R00226, EC 2.2.1.6). Catalysed by acetolactate synthase I/II/III large subunit: alsS (ASN_2040), ASN_2110, ASN_638; acetolactate synthase I/III small subunit: ilvH (ASN_637).
(2) (S)-2-Acetolactate <=> 3-Hydroxy-3-methyl-2-oxobutanoic acid (R05071, EC 1.1.1.86). Catalysed by ketol-acid reductoisomerase: ilvC (ASN_636).
(3) 3-Hydroxy-3-methyl-2-oxobutanoic acid <=> (R)-2,3-Dihydroxy-3-methylbutanoate. (R)-2,3-Dihydroxy-3-methylbutanoate + NADP+ <=> 3-Hydroxy-3-methyl-2-oxobutanoic acid + NADPH + H+ (R04440, EC 1.1.1.86). Catalysed by ketol-acid reductoisomerase: ilvC.
Alternative to steps 2-3: (S)-2-Acetolactate => (R)-2,3-Dihydroxy-3-methylbutanoate. (R)-2,3-Dihydroxy-3-methylbutanoate + NADP+ <=> (S)-2-Acetolactate + NADPH + H+ (R04439, EC 1.1.1.86). Catalysed by ketol-acid reductoisomerase: ilvC.
(4) (R)-2,3-Dihydroxy-3-methylbutanoate <=> 3-Methyl-2-oxobutanoic acid. (R)-2,3-Dihydroxy-3-methylbutanoate <=> 3-Methyl-2-oxobutanoic acid + H2O (R04441, EC 4.2.1.9). Catalysed by dihydroxy-acid dehydratase: ilvD (ASN_1187).
(5) 3-Methyl-2-oxobutanoic acid <=> L-Valine. L-Valine + 2-Oxoglutarate <=> 3-Methyl-2-oxobutanoic acid + L-Glutamate (R01214, EC 2.6.1.42). Catalysed by branched-chain amino acid aminotransferase: ilvE (ASN_1058).
(6) New starting compound: 2-Oxobutanoate <=> (S)-2-Aceto-2-hydroxybutanoate. Pyruvate + 2-Oxobutanoate <=> (S)-2-Aceto-2-hydroxybutanoate + CO2 (R08648, EC 2.2.1.6). Catalysed by acetolactate synthase I/II/III large subunit: alsS, ASN_2110, ASN_638; acetolactate synthase I/III small subunit: ilvH.
(7) (S)-2-Aceto-2-hydroxybutanoate <=> (R)-3-Hydroxy-3-methyl-2-oxopentanoate (R05069, EC 1.1.1.86). Catalysed by ketol-acid reductoisomerase: ilvC.
(8) (R)-3-Hydroxy-3-methyl-2-oxopentanoate <=> (R)-2,3-Dihydroxy-3-methylpentanoate. (R)-2,3-Dihydroxy-3-methylpentanoate + NADP+ <=> (R)-3-Hydroxy-3-methyl-2-oxopentanoate + NADPH + H+ (R05068, EC 1.1.1.86). Catalysed by ketol-acid reductoisomerase: ilvC.
(9) (R)-2,3-Dihydroxy-3-methylpentanoate <=> (S)-3-Methyl-2-oxopentanoic acid. (R)-2,3-Dihydroxy-3-methylpentanoate <=> (S)-3-Methyl-2-oxopentanoic acid + H2O (R05070, EC 4.2.1.9). Catalysed by dihydroxy-acid dehydratase: ilvD.
(10) (S)-3-Methyl-2-oxopentanoic acid <=> L-Isoleucine. L-Isoleucine + 2-Oxoglutarate <=> (S)-3-Methyl-2-oxopentanoic acid + L-Glutamate (R02199, EC 2.6.1.42). Catalysed by branched-chain amino acid aminotransferase: ilvE.

## Reaction sequence 2
(1) 5-Phospho-alpha-D-ribose 1-diphosphate <=> 1-(5-Phospho-D-ribosyl)-ATP. 1-(5-Phospho-D-ribosyl)-ATP + Diphosphate <=> ATP + 5-Phospho-alpha-D-ribose 1-diphosphate (R01071, EC 2.4.2.17). Catalysed by ATP phosphoribosyltransferase: hisG (ASN_760); ATP phosphoribosyltransferase regulatory subunit: hisZ (ASN_1913).
(2) 1-(5-Phospho-D-ribosyl)-ATP <=> Phosphoribosyl-AMP. 1-(5-Phospho-D-ribosyl)-ATP + H2O <=> Phosphoribosyl-AMP + Diphosphate (R04035, EC 3.6.1.31). Catalysed by phosphoribosyl-ATP pyrophosphohydrolase: hisE (ASN_1650).
(3) Phosphoribosyl-AMP <=> 5-(5-Phospho-D-ribosylaminoformimino)-1-(5-phosphoribosyl)-imidazole-4-carboxamide. Phosphoribosyl-AMP + H2O <=> 5-(5-Phospho-D-ribosylaminoformimino)-1-(5-phosphoribosyl)-imidazole-4-carboxamide (R04037, EC 3.5.4.19). Catalysed by phosphoribosyl-AMP cyclohydrolase: hisI (ASN_2986).
(4) 5-(5-Phospho-D-ribosylaminoformimino)-1-(5-phosphoribosyl)-imidazole-4-carboxamide <=> N-(5'-Phospho-D-1'-ribulosylformimino)-5-amino-1-(5''-phospho-D-ribosyl)-4-imidazolecarboxamide (R04640, EC 5.3.1.16). Catalysed by phosphoribosylformimino-5-aminoimidazole carboxamide ribotide isomerase: hisA (ASN_1652).
(5) N-(5'-Phospho-D-1'-ribulosylformimino)-5-amino-1-(5''-phospho-D-ribosyl)-4-imidazolecarboxamide <=> D-erythro-1-(Imidazol-4-yl)glycerol 3-phosphate. N-(5'-Phospho-D-1'-ribulosylformimino)-5-amino-1-(5''-phospho-D-ribosyl)-4-imidazolecarboxamide + L-Glutamine <=> D-erythro-1-(Imidazol-4-yl)glycerol 3-phosphate + 1-(5'-Phosphoribosyl)-5-amino-4-imidazolecarboxamide + L-Glutamate (R04558, EC 4.3.2.10). Catalysed by imidazole glycerol-phosphate synthase subunit HisF: hisF (ASN_1651); imidazole glycerol-phosphate synthase subunit HisH: hisH (ASN_1653).
(6) D-erythro-1-(Imidazol-4-yl)glycerol 3-phosphate <=> 3-(Imidazol-4-yl)-2-oxopropyl phosphate. D-erythro-1-(Imidazol-4-yl)glycerol 3-phosphate <=> 3-(Imidazol-4-yl)-2-oxopropyl phosphate + H2O (R03457, EC 4.2.1.19). Catalysed by imidazoleglycerol-phosphate dehydratase: hisB (ASN_1655).
(7) 3-(Imidazol-4-yl)-2-oxopropyl phosphate <=> L-Histidinol phosphate. L-Histidinol phosphate + 2-Oxoglutarate <=> 3-(Imidazol-4-yl)-2-oxopropyl phosphate + L-Glutamate (R03243, EC 2.6.1.9). Catalysed by histidinol-phosphate aminotransferase: hisC (ASN_2678).
(8) L-Histidinol phosphate <=> L-Histidinol. L-Histidinol phosphate + H2O <=> L-Histidinol + Orthophosphate (R03013, EC 3.1.3.15). Catalysed by histidinol-phosphatase: suhB (ASN_3660).
(9) L-Histidinol <=> L-Histidinal. L-Histidinol + NAD+ <=> L-Histidinal + NADH + H+ (R03012, EC 1.1.1.23). Catalysed by histidinol dehydrogenase: hisD (ASN_761).
(10) L-Histidinal <=> L-Histidine. L-Histidinal + H2O + NAD+ <=> L-Histidine + NADH + H+ (R01163, EC 1.1.1.23). Catalysed by histidinol dehydrogenase: hisD.

## Reaction sequence 3
(1) Phosphoenolpyruvate + D-Erythrose 4-phosphate <=> 2-Dehydro-3-deoxy-D-arabino-heptonate 7-phosphate. Phosphoenolpyruvate + D-Erythrose 4-phosphate + H2O <=> 2-Dehydro-3-deoxy-D-arabino-heptonate 7-phosphate + Orthophosphate (R01826, EC 2.5.1.54). Catalysed by 3-deoxy-7-phosphoheptulonate synthase: aroG (ASN_626).
(2) 2-Dehydro-3-deoxy-D-arabino-heptonate 7-phosphate <=> 3-Dehydroquinate. 2-Dehydro-3-deoxy-D-arabino-heptonate 7-phosphate <=> 3-Dehydroquinate + Orthophosphate (R03083, EC 4.2.3.4). Catalysed by shikimate kinase / 3-dehydroquinate synthase: ASN_358.
(3) 3-Dehydroquinate <=> 3-Dehydroshikimate. 3-Dehydroquinate <=> 3-Dehydroshikimate + H2O (R03084, EC 4.2.1.10). Catalysed by 3-dehydroquinate dehydratase II: aroQ (ASN_1239).
(4) 3-Dehydroshikimate <=> Shikimate. Shikimate + NADP+ <=> 3-Dehydroshikimate + NADPH + H+ (R02413, EC 1.1.1.25). Catalysed by shikimate dehydrogenase: aroE (ASN_305).
(5) Shikimate <=> Shikimate 3-phosphate. ATP + Shikimate <=> ADP + Shikimate 3-phosphate (R02412, EC 2.7.1.71). Catalysed by shikimate kinase / 3-dehydroquinate synthase: ASN_358.
(6) Shikimate 3-phosphate <=> 5-O-(1-Carboxyvinyl)-3-phosphoshikimate. Phosphoenolpyruvate + Shikimate 3-phosphate <=> Orthophosphate + 5-O-(1-Carboxyvinyl)-3-phosphoshikimate (R03460, EC 2.5.1.19). Catalysed by 3-phosphoshikimate 1-carboxyvinyltransferase: cmk (ASN_1558).
(7) 5-O-(1-Carboxyvinyl)-3-phosphoshikimate <=> Chorismate. 5-O-(1-Carboxyvinyl)-3-phosphoshikimate <=> Chorismate + Orthophosphate (R01714, EC 4.2.3.5). Catalysed by chorismate synthase: aroC (ASN_3706).

## Reaction sequence 4
(1) Chorismate <=> Anthranilate. Chorismate + Ammonia <=> Anthranilate + Pyruvate + H2O (R00985, EC 4.1.3.27). Catalysed by anthranilate synthase component I: trpE (ASN_3626); anthranilate synthase component II: trpG (ASN_3627). Alternatively: Chorismate + L-Glutamine <=> Anthranilate + Pyruvate + L-Glutamate (R00986, EC 4.1.3.27). Catalysed by anthranilate synthase component I: trpE; anthranilate synthase component II: trpG.
(2) Anthranilate <=> N-(5-Phospho-D-ribosyl)anthranilate. N-(5-Phospho-D-ribosyl)anthranilate + Diphosphate <=> Anthranilate + 5-Phospho-alpha-D-ribose 1-diphosphate (R01073, EC 2.4.2.18). Catalysed by anthranilate phosphoribosyltransferase: trpD (ASN_3628).
(3) N-(5-Phospho-D-ribosyl)anthranilate <=> 1-(2-Carboxyphenylamino)-1-deoxy-D-ribulose 5-phosphate (R03509, EC 5.3.1.24). Catalysed by phosphoribosylanthranilate isomerase: trpF (ASN_1249).
(4) 1-(2-Carboxyphenylamino)-1-deoxy-D-ribulose 5-phosphate <=> Indoleglycerol phosphate. 1-(2-Carboxyphenylamino)-1-deoxy-D-ribulose 5-phosphate <=> Indoleglycerol phosphate + CO2 + H2O (R03508, EC 4.1.1.48). Catalysed by indole-3-glycerol phosphate synthase: trpC (ASN_3629).
(5) Indoleglycerol phosphate <=> L-Tryptophan. L-Serine + Indoleglycerol phosphate <=> L-Tryptophan + D-Glyceraldehyde 3-phosphate + H2O (R02722, EC 4.2.1.20). Catalysed by tryptophan synthase alpha chain: trpA (ASN_1910); tryptophan synthase beta chain: trpB (ASN_1909).

## Reaction sequence 5
(1) L-Aspartate <=> 4-Phospho-L-aspartate. ATP + L-Aspartate <=> ADP + 4-Phospho-L-aspartate (R00480, EC 2.7.2.4). Catalysed by aspartate kinase: lysC (ASN_3732).
(2) 4-Phospho-L-aspartate <=> L-Aspartate 4-semialdehyde. L-Aspartate 4-semialdehyde + Orthophosphate + NADP+ <=> 4-Phospho-L-aspartate + NADPH + H+ (R02291, EC 1.2.1.11). Catalysed by aspartate-semialdehyde dehydrogenase: asd (ASN_1597).
(3) L-Aspartate 4-semialdehyde <=> L-Homoserine. L-Homoserine + NAD+ <=> L-Aspartate 4-semialdehyde + NADH + H+ (R01773, EC 1.1.1.3). Catalysed by homoserine dehydrogenase: hom (ASN_1025). Alternatively: L-Homoserine + NADP+ <=> L-Aspartate 4-semialdehyde + NADPH + H+ (R01775, EC 1.1.1.3). Catalysed by homoserine dehydrogenase: hom.
(4) L-Homoserine <=> O-Phospho-L-homoserine. ATP + L-Homoserine <=> ADP + O-Phospho-L-homoserine (R01771, EC 2.7.1.39). Catalysed by homoserine kinase type II: thrB (ASN_720).
(5) O-Phospho-L-homoserine <=> L-Threonine. O-Phospho-L-homoserine + H2O <=> L-Threonine + Orthophosphate (R01466, EC 4.2.3.1). Catalysed by threonine synthase: thrC (ASN_3050).

## Reaction sequence 6
(1) 3-Methyl-2-oxobutanoic acid + Acetyl-CoA <=> alpha-Isopropylmalate. alpha-Isopropylmalate + CoA <=> Acetyl-CoA + 3-Methyl-2-oxobutanoic acid + H2O (R01213, EC 2.3.3.13). Catalysed by 2-isopropylmalate synthase: leuA (ASN_1526).
(2) alpha-Isopropylmalate <=> (2R,3S)-3-Isopropylmalate. alpha-Isopropylmalate <=> 2-Isopropylmaleate + H2O (R03968, EC 4.2.1.33). Catalysed by 3-isopropylmalate/(R)-2-methylmalate dehydratase large subunit: leuC (ASN_3011); 3-isopropylmalate/(R)-2-methylmalate dehydratase small subunit: leuD (ASN_3012). Then: (2R,3S)-3-Isopropylmalate <=> 2-Isopropylmaleate + H2O (R04001, EC 4.2.1.33). Catalysed by 3-isopropylmalate/(R)-2-methylmalate dehydratase large subunit: leuC; 3-isopropylmalate/(R)-2-methylmalate dehydratase small subunit: leuD.
(3) (2R,3S)-3-Isopropylmalate => 4-Methyl-2-oxopentanoate. (2R,3S)-3-Isopropylmalate + NAD+ <=> (2S)-2-Isopropyl-3-oxosuccinate + NADH + H+ (R04426, EC 1.1.1.85). Catalysed by 3-isopropylmalate dehydrogenase: leuB (ASN_3013). Then: 4-Methyl-2-oxopentanoate + CO2 <=> (2S)-2-Isopropyl-3-oxosuccinate (R01652). Non-enzymatic.

## Reaction sequence 7
(1) D-Glucose 1-phosphate <=> dTDP-glucose. dTTP + D-Glucose 1-phosphate <=> Diphosphate + dTDP-glucose (R02328, EC 2.7.7.24). Catalysed by glucose-1-phosphate thymidylyltransferase: rmlA (ASN_1736).
(2) dTDP-glucose <=> dTDP-4-oxo-6-deoxy-D-glucose. dTDP-glucose <=> dTDP-4-oxo-6-deoxy-D-glucose + H2O (R06513, EC 4.2.1.46). Catalysed by dTDP-glucose 4,6-dehydratase: rmlB (ASN_1737).
(3) dTDP-4-oxo-6-deoxy-D-glucose <=> dTDP-4-dehydro-beta-L-rhamnose (R06514, EC 5.1.3.13). Catalysed by dTDP-4-dehydrorhamnose 3,5-epimerase: rfbC (ASN_1735).
(4) dTDP-4-dehydro-beta-L-rhamnose <=> dTDP-L-rhamnose. dTDP-L-rhamnose + NADP+ <=> dTDP-4-dehydro-beta-L-rhamnose + NADPH + H+ (R02777, EC 1.1.1.133). Catalysed by dTDP-4-dehydrorhamnose reductase: rfbD (ASN_1734).

## Reaction sequence 8
(1) L-Serine <=> O-Acetyl-L-serine. L-Serine + Acetyl-CoA <=> O-Acetyl-L-serine + CoA (R00586, EC 2.3.1.30). Catalysed by serine O-acetyltransferase: cysE (ASN_464).
(2) O-Acetyl-L-serine + Hydrogen sulfide <=> L-Cysteine. O-Acetyl-L-serine + Hydrogen sulfide <=> L-Cysteine + Acetate (R00897, EC 2.5.1.47). Catalysed by cysteine synthase: cysB (ASN_2703), cysK (ASN_401).

## Reaction sequence 9 (genes listed for only part of it)
(1) GTP <=> 2,5-Diamino-6-(5-phospho-D-ribosylamino)pyrimidin-4(3H)-one. GTP + 4 H2O <=> Formate + 2,5-Diamino-6-(5-phospho-D-ribosylamino)pyrimidin-4(3H)-one + 2 Orthophosphate (R00425, EC 3.5.4.25). Catalysed by 3,4-dihydroxy 2-butanone 4-phosphate synthase / GTP cyclohydrolase II: ASN_507.
(2) 2,5-Diamino-6-(5-phospho-D-ribosylamino)pyrimidin-4(3H)-one <=> 5-Amino-6-(5'-phosphoribosylamino)uracil. 2,5-Diamino-6-(5-phospho-D-ribosylamino)pyrimidin-4(3H)-one + H2O <=> 5-Amino-6-(5'-phosphoribosylamino)uracil + Ammonia (R03459, EC 3.5.4.26). Catalysed by diaminohydroxyphosphoribosylaminopyrimidine deaminase / 5-amino-6-(5-phosphoribosylamino)uracil reductase: ribD (ASN_509).
(3) 5-Amino-6-(5'-phosphoribosylamino)uracil <=> 5-Amino-6-(5'-phospho-D-ribitylamino)uracil. 5-Amino-6-(5'-phospho-D-ribitylamino)uracil + NADP+ <=> 5-Amino-6-(5'-phosphoribosylamino)uracil + NADPH + H+ (R03458, EC 1.1.1.193). Catalysed by diaminohydroxyphosphoribosylaminopyrimidine deaminase / 5-amino-6-(5-phosphoribosylamino)uracil reductase: ribD.
(4) 5-Amino-6-(5'-phospho-D-ribitylamino)uracil <=> 5-Amino-6-(1-D-ribitylamino)uracil. Reaction R07280. No gene is listed for this step.
(5) New starting compound: D-Ribulose 5-phosphate <=> L-3,4-Dihydroxybutan-2-one 4-phosphate. D-Ribulose 5-phosphate <=> L-3,4-Dihydroxybutan-2-one 4-phosphate + Formate (R07281, EC 4.1.99.12). Catalysed by 3,4-dihydroxy 2-butanone 4-phosphate synthase / GTP cyclohydrolase II: ASN_507.
(6) 5-Amino-6-(1-D-ribitylamino)uracil + L-3,4-Dihydroxybutan-2-one 4-phosphate <=> 6,7-Dimethyl-8-(D-ribityl)lumazine. 5-Amino-6-(1-D-ribitylamino)uracil + L-3,4-Dihydroxybutan-2-one 4-phosphate <=> 6,7-Dimethyl-8-(D-ribityl)lumazine + 2 H2O + Orthophosphate (R04457, EC 2.5.1.78). Catalysed by 6,7-dimethyl-8-ribityllumazine synthase: ribH (ASN_506).
(7) 6,7-Dimethyl-8-(D-ribityl)lumazine <=> Riboflavin. 2 6,7-Dimethyl-8-(D-ribityl)lumazine <=> Riboflavin + 5-Amino-6-(1-D-ribitylamino)uracil (R00066, EC 2.5.1.9). Catalysed by riboflavin synthase: ribE (ASN_508).
(8) Riboflavin <=> FMN. ATP + Riboflavin <=> ADP + FMN (R00549, EC 2.7.1.26). Catalysed by riboflavin kinase / FMN adenylyltransferase: ribF (ASN_415).
(9) FMN <=> FAD. ATP + FMN <=> Diphosphate + FAD (R00161, EC 2.7.7.2). Catalysed by riboflavin kinase / FMN adenylyltransferase: ribF.

## Reaction sequence 10 (genes listed for only part of it)
(1) L-Glutamate <=> L-Glutamyl-tRNA(Glu). tRNA(Glu) + L-Glutamate + ATP <=> L-Glutamyl-tRNA(Glu) + Diphosphate + AMP (R05578, EC 6.1.1.17). Catalysed by glutamyl-tRNA synthetase: gltX (ASN_387), gltX (ASN_629).
(2) L-Glutamyl-tRNA(Glu) <=> (S)-4-Amino-5-oxopentanoate. Reaction R04109. No gene is listed for this step.
(3) (S)-4-Amino-5-oxopentanoate <=> 5-Aminolevulinate. Reaction R02272. No gene is listed for this step.
(4) 5-Aminolevulinate <=> Porphobilinogen. 2 5-Aminolevulinate <=> Porphobilinogen + 2 H2O (R00036, EC 4.2.1.24). Catalysed by porphobilinogen synthase: hemB (ASN_662).
(5) Porphobilinogen <=> Hydroxymethylbilane. 4 Porphobilinogen + H2O <=> Hydroxymethylbilane + 4 Ammonia (R00084, EC 2.5.1.61). Catalysed by hydroxymethylbilane synthase: hemC (ASN_347).
(6) Hydroxymethylbilane <=> Uroporphyrinogen III. Hydroxymethylbilane <=> Uroporphyrinogen III + H2O (R03165, EC 4.2.1.75). Catalysed by uroporphyrinogen-III synthase: hemD (ASN_346).
(7) Uroporphyrinogen III <=> Coproporphyrinogen III. Uroporphyrinogen III <=> Coproporphyrinogen III + 4 CO2 (R03197, EC 4.1.1.37). Catalysed by uroporphyrinogen decarboxylase: hemE (ASN_1629).
(8) Coproporphyrinogen III <=> Protoporphyrinogen IX. Coproporphyrinogen III + Oxygen <=> Protoporphyrinogen IX + 2 CO2 + 2 H2O (R03220, EC 1.3.3.3). Catalysed by coproporphyrinogen III oxidase: hemF (ASN_335). Alternatively: Coproporphyrinogen III + 2 S-Adenosyl-L-methionine <=> Protoporphyrinogen IX + 2 CO2 + 2 L-Methionine + 2 5'-Deoxyadenosine (R06895, EC 1.3.98.3). Catalysed by oxygen-independent coproporphyrinogen III oxidase: hemN (ASN_1838).
(9) Protoporphyrinogen IX => Protoporphyrin. Protoporphyrinogen IX + 3 Acceptor <=> Protoporphyrin + 3 Reduced acceptor (R12605, EC 1.3.99.-). Catalysed by protoporphyrinogen IX oxidase: ASN_1631.
(10) Protoporphyrin <=> Heme. Protoporphyrin + Fe2+ <=> Heme + 2 H+ (R00310, EC 4.98.1.1). Catalysed by protoporphyrin/coproporphyrin ferrochelatase: hemH (ASN_1395).

## Reaction sequence 11 (genes listed for only part of it)
(1) D-Glyceraldehyde 3-phosphate + Pyruvate <=> 1-Deoxy-D-xylulose 5-phosphate. Pyruvate + D-Glyceraldehyde 3-phosphate <=> 1-Deoxy-D-xylulose 5-phosphate + CO2 (R05636, EC 2.2.1.7). Catalysed by 1-deoxy-D-xylulose-5-phosphate synthase: dxs (ASN_2057), dxs (ASN_3367).
(2) 1-Deoxy-D-xylulose 5-phosphate <=> 2-C-Methyl-D-erythritol 4-phosphate. 2-C-Methyl-D-erythritol 4-phosphate + NADP+ <=> 1-Deoxy-D-xylulose 5-phosphate + NADPH + H+ (R05688, EC 1.1.1.267). Catalysed by 1-deoxy-D-xylulose-5-phosphate reductoisomerase: dxr (ASN_2859).
(3) 2-C-Methyl-D-erythritol 4-phosphate <=> 4-(Cytidine 5'-diphospho)-2-C-methyl-D-erythritol. 2-C-Methyl-D-erythritol 4-phosphate + CTP <=> 4-(Cytidine 5'-diphospho)-2-C-methyl-D-erythritol + Diphosphate (R05633, EC 2.7.7.60). Catalysed by 2-C-methyl-D-erythritol 4-phosphate cytidylyltransferase / 2-C-methyl-D-erythritol 2,4-cyclodiphosphate synthase: ispF (ASN_2959).
(4) 4-(Cytidine 5'-diphospho)-2-C-methyl-D-erythritol <=> 2-Phospho-4-(cytidine 5'-diphospho)-2-C-methyl-D-erythritol. 4-(Cytidine 5'-diphospho)-2-C-methyl-D-erythritol + ATP <=> 2-Phospho-4-(cytidine 5'-diphospho)-2-C-methyl-D-erythritol + ADP (R05634, EC 2.7.1.148). Catalysed by 4-diphosphocytidyl-2-C-methyl-D-erythritol kinase: ispE (ASN_2068).
(5) 2-Phospho-4-(cytidine 5'-diphospho)-2-C-methyl-D-erythritol <=> 2-C-Methyl-D-erythritol 2,4-cyclodiphosphate. 2-Phospho-4-(cytidine 5'-diphospho)-2-C-methyl-D-erythritol <=> 2-C-Methyl-D-erythritol 2,4-cyclodiphosphate + CMP (R05637, EC 4.6.1.12). Catalysed by 2-C-methyl-D-erythritol 4-phosphate cytidylyltransferase / 2-C-methyl-D-erythritol 2,4-cyclodiphosphate synthase: ispF.
(6) 2-C-Methyl-D-erythritol 2,4-cyclodiphosphate <=> 1-Hydroxy-2-methyl-2-butenyl 4-diphosphate. 2-C-Methyl-D-erythritol 2,4-cyclodiphosphate + 2 Reduced ferredoxin <=> 1-Hydroxy-2-methyl-2-butenyl 4-diphosphate + H2O + 2 Oxidized ferredoxin (R08689, EC 1.17.7.1). Catalysed by (E)-4-hydroxy-3-methylbut-2-enyl-diphosphate synthase: ispG (ASN_3729). Alternatively: 1-Hydroxy-2-methyl-2-butenyl 4-diphosphate + H2O + Oxidized flavodoxin <=> 2-C-Methyl-D-erythritol 2,4-cyclodiphosphate + Reduced flavodoxin (R10859, EC 1.17.7.3). Catalysed by (E)-4-hydroxy-3-methylbut-2-enyl-diphosphate synthase: ispG.
(7) 1-Hydroxy-2-methyl-2-butenyl 4-diphosphate <=> Isopentenyl diphosphate. 1-Hydroxy-2-methyl-2-butenyl 4-diphosphate + 2 Reduced ferredoxin + 2 H+ <=> Isopentenyl diphosphate + 2 Oxidized ferredoxin + H2O (R05884, EC 1.17.7.4). Catalysed by 4-hydroxy-3-methylbut-2-en-1-yl diphosphate reductase: ispH (ASN_721).
(8) Isopentenyl diphosphate <=> Dimethylallyl diphosphate. Reaction R01123. No gene is listed for this step.

## Reaction sequence 12 (genes listed for only part of it)
(1) L-Aspartate <=> 4-Phospho-L-aspartate. Reaction R00480 (lysC), as in step 1 of reaction sequence 5.
(2) 4-Phospho-L-aspartate <=> L-Aspartate 4-semialdehyde. Reaction R02291 (asd), as in step 2 of reaction sequence 5.
(3) L-Aspartate 4-semialdehyde <=> (2S,4S)-4-Hydroxy-2,3,4,5-tetrahydrodipicolinate. L-Aspartate 4-semialdehyde + Pyruvate <=> (2S,4S)-4-Hydroxy-2,3,4,5-tetrahydrodipicolinate + H2O (R10147, EC 4.3.3.7). Catalysed by 4-hydroxy-tetrahydrodipicolinate synthase: dapA (ASN_3664).
(4) (2S,4S)-4-Hydroxy-2,3,4,5-tetrahydrodipicolinate <=> 2,3,4,5-Tetrahydrodipicolinate. 2,3,4,5-Tetrahydrodipicolinate + NAD+ + H2O <=> (2S,4S)-4-Hydroxy-2,3,4,5-tetrahydrodipicolinate + NADH + H+ (R04198, EC 1.17.1.8). Catalysed by 4-hydroxy-tetrahydrodipicolinate reductase: dapB (ASN_1888). Alternatively: 2,3,4,5-Tetrahydrodipicolinate + NADP+ + H2O <=> (2S,4S)-4-Hydroxy-2,3,4,5-tetrahydrodipicolinate + NADPH + H+ (R04199, EC 1.17.1.8). Catalysed by 4-hydroxy-tetrahydrodipicolinate reductase: dapB.
(5) 2,3,4,5-Tetrahydrodipicolinate <=> LL-2,6-Diaminoheptanedioate. Reaction R07613. No gene is listed for this step.
(6) LL-2,6-Diaminoheptanedioate <=> meso-2,6-Diaminoheptanedioate (R02735, EC 5.1.1.7). Catalysed by diaminopimelate epimerase: dapF (ASN_1166).
(7) meso-2,6-Diaminoheptanedioate <=> L-Lysine. meso-2,6-Diaminoheptanedioate <=> L-Lysine + CO2 (R00451, EC 4.1.1.20). Catalysed by diaminopimelate decarboxylase: lysA (ASN_311).

## Reaction sequence 13 (genes listed for only part of it)
(1) L-Glutamyl-tRNA(Glu) <=> (S)-4-Amino-5-oxopentanoate. Reaction R04109. No gene is listed for this step.
(2) (S)-4-Amino-5-oxopentanoate <=> 5-Aminolevulinate. Reaction R02272. No gene is listed for this step.
(3) 5-Aminolevulinate <=> Porphobilinogen. Reaction R00036 (hemB), as in step 4 of reaction sequence 10.
(4) Porphobilinogen <=> Hydroxymethylbilane. Reaction R00084 (hemC), as in step 5 of reaction sequence 10.
(5) Hydroxymethylbilane <=> Uroporphyrinogen III. Reaction R03165 (hemD), as in step 6 of reaction sequence 10.
(6) Uroporphyrinogen III <=> Precorrin 2. 2 S-Adenosyl-L-methionine + Uroporphyrinogen III <=> 2 S-Adenosyl-L-homocysteine + Precorrin 2 (R03194, EC 2.1.1.107). Catalysed by uroporphyrin-III C-methyltransferase / precorrin-2 dehydrogenase / sirohydrochlorin ferrochelatase: cysG (ASN_148).
(7) Precorrin 2 <=> Sirohydrochlorin. Precorrin 2 + NAD+ <=> Sirohydrochlorin + NADH + H+ (R03947, EC 1.3.1.76). Catalysed by uroporphyrin-III C-methyltransferase / precorrin-2 dehydrogenase / sirohydrochlorin ferrochelatase: cysG.
(8) Sirohydrochlorin <=> Siroheme. Siroheme + 2 H+ <=> Fe2+ + Sirohydrochlorin (R02864, EC 4.99.1.4). Catalysed by uroporphyrin-III C-methyltransferase / precorrin-2 dehydrogenase / sirohydrochlorin ferrochelatase: cysG.

## Reaction sequence 14 (genes listed for only part of it)
(1) Chorismate <=> 4-Hydroxybenzoate. Reaction R01302. No gene is listed for this step.
(2) 4-Hydroxybenzoate + all-trans-Polyprenyl diphosphate <=> 4-Hydroxy-3-polyprenylbenzoate. all-trans-Polyprenyl diphosphate + 4-Hydroxybenzoate <=> 4-Hydroxy-3-polyprenylbenzoate + Diphosphate (R05000, EC 2.5.1.39). Catalysed by 4-hydroxybenzoate polyprenyltransferase: ubiA (ASN_2998).
(3) 4-Hydroxy-3-polyprenylbenzoate <=> 2-Polyprenylphenol. Reaction R04985. No gene is listed for this step.
(4) 2-Polyprenylphenol <=> 2-Polyprenyl-6-hydroxyphenol. Reaction R08768. No gene is listed for this step.
(5) 2-Polyprenyl-6-hydroxyphenol <=> 2-Polyprenyl-6-methoxyphenol. 2-Polyprenyl-6-hydroxyphenol + S-Adenosyl-L-methionine <=> 2-Polyprenyl-6-methoxyphenol + S-Adenosyl-L-homocysteine (R08769, EC 2.1.1.222). Catalysed by 2-polyprenyl-6-hydroxyphenyl methylase / 3-demethylubiquinone-9 3-methyltransferase: ubiG (ASN_3733).
(6) 2-Polyprenyl-6-methoxyphenol <=> 2-Methoxy-6-all-trans-polyprenyl-1,4-benzoquinol. 2-Polyprenyl-6-methoxyphenol + Oxygen <=> 2-Methoxy-6-all-trans-polyprenyl-1,4-benzoquinol + H2O (R12658, EC 1.14.13.-). Catalysed by 2-octaprenyl-6-methoxyphenol hydroxylase: ubiH (ASN_465).
(7) 2-Methoxy-6-all-trans-polyprenyl-1,4-benzoquinol <=> 5-Methoxy-2-methyl-3-(all-trans-polyprenyl)benzene-1,4-diol. S-Adenosyl-L-methionine + 2-Methoxy-6-all-trans-polyprenyl-1,4-benzoquinol <=> S-Adenosyl-L-homocysteine + 5-Methoxy-2-methyl-3-(all-trans-polyprenyl)benzene-1,4-diol (R09737, EC 2.1.1.201). Catalysed by demethylmenaquinone methyltransferase / 2-methoxy-6-polyprenyl-1,4-benzoquinol methylase: ubiE (ASN_3613).
(8) 5-Methoxy-2-methyl-3-(all-trans-polyprenyl)benzene-1,4-diol <=> 3-Demethylubiquinol. Reaction R12067. No gene is listed for this step.
(9) 3-Demethylubiquinol <=> Ubiquinol. S-Adenosyl-L-methionine + 3-Demethylubiquinol <=> S-Adenosyl-L-homocysteine + Ubiquinol (R12657, EC 2.1.1.64). Catalysed by 2-polyprenyl-6-hydroxyphenyl methylase / 3-demethylubiquinone-9 3-methyltransferase: ubiG.

## Reaction sequence 15 (genes listed for only part of it)
(1) D-Glucose 1-phosphate <=> ADP-glucose. Reaction R00948. No gene is listed for this step.
(2) ADP-glucose <=> Amylose. ADP-glucose + Amylose <=> ADP + Amylose (R02421, EC 2.4.1.21). Catalysed by starch synthase: glgA (ASN_3572).
(3) Amylose <=> Starch (R02110, EC 2.4.1.18). Catalysed by 1,4-alpha-glucan branching enzyme: glgB (ASN_3573).
(4) Starch <=> Maltodextrin. Starch + n H2O <=> (n+1) Maltodextrin (R11261, EC 3.2.1.68). Catalysed by isoamylase: glgX (ASN_3574).
(5) Maltodextrin <=> 1-alpha-D-[(1->4)-alpha-D-Glucosyl](n-1)-alpha-D-glucopyranoside (R01824, EC 5.4.99.15). Catalysed by (1->4)-alpha-D-glucan 1-alpha-D-glucosylmutase: treY (ASN_3578).
(6) 1-alpha-D-[(1->4)-alpha-D-Glucosyl](n-1)-alpha-D-glucopyranoside <=> alpha,alpha-Trehalose. 1-alpha-D-[(1->4)-alpha-D-Glucosyl](n-1)-alpha-D-glucopyranoside + H2O <=> alpha,alpha-Trehalose + Maltodextrin (R11256, EC 3.2.1.141). Catalysed by maltooligosyltrehalose trehalohydrolase: glgB (ASN_3575).

## Reaction sequence 16 (genes listed for only part of it)
(1) Ammonia <=> L-Glutamine. ATP + L-Glutamate + Ammonia <=> ADP + Orthophosphate + L-Glutamine (R00253, EC 6.3.1.2). Catalysed by glutamine synthetase: glnA (ASN_2831).
(2) L-Glutamine <=> Carbamoyl phosphate. 2 ATP + L-Glutamine + HCO3- + H2O <=> 2 ADP + Orthophosphate + L-Glutamate + Carbamoyl phosphate (R00575, EC 6.3.5.5). Catalysed by carbamoyl-phosphate synthase large subunit: carB (ASN_168); carbamoyl-phosphate synthase small subunit: carA (ASN_166).
(3) Carbamoyl phosphate <=> L-Citrulline. Carbamoyl phosphate + L-Ornithine <=> Orthophosphate + L-Citrulline (R01398, EC 2.1.3.3). Catalysed by ornithine carbamoyltransferase: argF (ASN_423).
(4) L-Citrulline <=> N-(L-Arginino)succinate. ATP + L-Citrulline + L-Aspartate <=> AMP + Diphosphate + N-(L-Arginino)succinate (R01954, EC 6.3.4.5). Catalysed by argininosuccinate synthase: argG (ASN_3363).
(5) N-(L-Arginino)succinate <=> L-Arginine. N-(L-Arginino)succinate <=> Fumarate + L-Arginine (R01086, EC 4.3.2.1). Catalysed by argininosuccinate lyase: argH (ASN_308).
(6) L-Arginine <=> CO2 + Ammonia. Reaction R13308. No gene is listed for this step.

## Reaction sequence 17 (genes listed for only part of it)
(1) L-Valine <=> 3-Methyl-2-oxobutanoic acid. Reaction R01214 (ilvE), as in step 5 of reaction sequence 1.
(2) 3-Methyl-2-oxobutanoic acid <=> 2-Dehydropantoate. 5,10-Methylenetetrahydrofolate + 3-Methyl-2-oxobutanoic acid + H2O <=> Tetrahydrofolate + 2-Dehydropantoate (R01226, EC 2.1.2.11). Catalysed by 3-methyl-2-oxobutanoate hydroxymethyltransferase: panB (ASN_318).
(3) 2-Dehydropantoate <=> (R)-Pantoate. (R)-Pantoate + NADP+ <=> 2-Dehydropantoate + NADPH + H+ (R02472, EC 1.1.1.169). Catalysed by 2-dehydropantoate 2-reductase: apbA (ASN_1341), apbA (ASN_2968).
(4) New starting compound: L-Aspartate <=> beta-Alanine. Reaction R00489. No gene is listed for this step.
(5) (R)-Pantoate + beta-Alanine <=> Pantothenate. ATP + (R)-Pantoate + beta-Alanine <=> AMP + Diphosphate + Pantothenate (R02473, EC 6.3.2.1). Catalysed by pantoate--beta-alanine ligase: panC (ASN_678).

## Reaction sequence 18
(1) Chorismate <=> Prephenate (R01715, EC 5.4.99.5). Catalysed by chorismate mutase: tyrA (ASN_3796).
(2) Prephenate <=> Phenylpyruvate. Prephenate <=> Phenylpyruvate + H2O + CO2 (R01373, EC 4.2.1.51). Catalysed by prephenate dehydratase: pheA (ASN_3663).
(3) Phenylpyruvate <=> L-Phenylalanine. L-Phenylalanine + 2-Oxoglutarate <=> Phenylpyruvate + L-Glutamate (R00694, EC 2.6.1.1, 2.6.1.9). Catalysed by aspartate aminotransferase: aatA (ASN_3275), aatA (ASN_689), aatA (ASN_690); aspartate aminotransferase: tatA (ASN_1331); histidinol-phosphate aminotransferase: hisC.

## Reaction sequence 19 (genes listed for only part of it)
(1) Dimethylallyl diphosphate + Isopentenyl diphosphate <=> Geranyl diphosphate. Dimethylallyl diphosphate + Isopentenyl diphosphate <=> Diphosphate + Geranyl diphosphate (R01658, EC 2.5.1.1). Catalysed by farnesyl diphosphate synthase: ispA (ASN_3368).
(2) Geranyl diphosphate + Isopentenyl diphosphate <=> trans,trans-Farnesyl diphosphate. Geranyl diphosphate + Isopentenyl diphosphate <=> Diphosphate + trans,trans-Farnesyl diphosphate (R02003, EC 2.5.1.10). Catalysed by farnesyl diphosphate synthase: ispA.
(3) trans,trans-Farnesyl diphosphate + Isopentenyl diphosphate <=> Geranylgeranyl diphosphate. Reaction R02061. No gene is listed for this step.

## Further reactions
Geranylgeranyl diphosphate <=> Prephytoene diphosphate. 2 Geranylgeranyl diphosphate <=> Diphosphate + Prephytoene diphosphate (R02065, EC 2.5.1.32). Catalysed by 15-cis-phytoene synthase: ASN_2976.
Prephytoene diphosphate <=> 15-cis-Phytoene. Prephytoene diphosphate <=> Diphosphate + 15-cis-Phytoene (R04218, EC 2.5.1.32). Catalysed by 15-cis-phytoene synthase: ASN_2976.
2-Phosphoglycolate <=> Glycolate. 2-Phosphoglycolate + H2O <=> Glycolate + Orthophosphate (R01334, EC 3.1.3.18). Catalysed by phosphoglycolate phosphatase: gph (ASN_3111).
Hydrogen peroxide <=> Oxygen. 2 Hydrogen peroxide <=> Oxygen + 2 H2O (R00009, EC 1.11.1.6). Catalysed by catalase: katE (ASN_916).
Glycine <=> L-Serine. 5,10-Methylenetetrahydrofolate + Glycine + H2O <=> Tetrahydrofolate + L-Serine (R00945, EC 2.1.2.1). Catalysed by glycine hydroxymethyltransferase: glyA (ASN_660).
Hydroxypyruvate <=> D-Glycerate. D-Glycerate + NAD+ <=> Hydroxypyruvate + NADH + H+ (R01388, EC 1.1.1.81). Catalysed by glyoxylate/hydroxypyruvate reductase: ghrA (ASN_2548), ASN_2766.
Hydroxypyruvate <=> D-Glycerate. D-Glycerate + NADP+ <=> Hydroxypyruvate + NADPH + H+ (R01392, EC 1.1.1.79, 1.1.1.81). Catalysed by glyoxylate/hydroxypyruvate reductase: ghrA, ASN_2766.
Glycine <=> Ammonia. Glycine + Tetrahydrofolate + NAD+ <=> 5,10-Methylenetetrahydrofolate + Ammonia + CO2 + NADH + H+ (R01221, EC 1.4.1.27). Catalysed by glycine cleavage system P protein (glycine dehydrogenase): gcvP (ASN_1111); dihydrolipoyl dehydrogenase: pdhD (ASN_3634), sucC (ASN_381); glycine cleavage system T protein (aminomethyltransferase): gcvT (ASN_1113); glycine cleavage system H protein: gcvH (ASN_1112).
Demethylmenaquinol <=> Menaquinol. Demethylmenaquinol + S-Adenosyl-L-methionine <=> Menaquinol + S-Adenosyl-L-homocysteine (R09736, EC 2.1.1.163). Catalysed by demethylmenaquinone methyltransferase / 2-methoxy-6-polyprenyl-1,4-benzoquinol methylase: ubiE.
D-Fructose 6-phosphate <=> D-Mannose 6-phosphate. D-Mannose 6-phosphate <=> D-Fructose 6-phosphate (R00772, EC 5.3.1.8). Catalysed by mannose-1-phosphate guanylyltransferase / mannose-6-phosphate isomerase: manC (ASN_3034).
D-Mannose 6-phosphate <=> D-Mannose 1-phosphate (R01818, EC 5.4.2.8). Catalysed by phosphomannomutase: manB (ASN_2528), algC (ASN_3742).
D-Mannose 1-phosphate <=> GDP-mannose. GTP + D-Mannose 1-phosphate <=> Diphosphate + GDP-mannose (R00885, EC 2.7.7.13). Catalysed by mannose-1-phosphate guanylyltransferase / mannose-6-phosphate isomerase: manC.
L-Galactose <=> L-Galactono-1,4-lactone. L-Galactose + NAD+ <=> L-Galactono-1,4-lactone + NADH + H+ (R07675, EC 1.1.1.122). Catalysed by D-threo-aldose 1-dehydrogenase: ASN_3382, fdh (ASN_866).
Glycine <=> 5-Aminolevulinate. Succinyl-CoA + Glycine <=> 5-Aminolevulinate + CoA + CO2 (R00830, EC 2.3.1.37). Catalysed by 5-aminolevulinate synthase: hemA (ASN_1583).
Anthraniloyl-CoA <=> 2-Methylquinolin-4-ol. Anthraniloyl-CoA + 2 Malonyl-CoA <=> 2-Methylquinolin-4-ol + 3 CO2 + 3 CoA (R12049, EC 2.3.1.-). Catalysed by acyl carrier protein: ASN_3121, acpP (ASN_3675).
Indoleglycerol phosphate <=> Indole. Indoleglycerol phosphate <=> Indole + D-Glyceraldehyde 3-phosphate (R02340, EC 4.2.1.20). Catalysed by tryptophan synthase alpha chain: trpA; tryptophan synthase beta chain: trpB.
L-Methionine <=> S-Adenosyl-L-methionine. Orthophosphate + Diphosphate + S-Adenosyl-L-methionine <=> ATP + L-Methionine + H2O (R00177, EC 2.5.1.6). Catalysed by S-adenosylmethionine synthetase: metK (ASN_1890).
L-Tryptophan <=> Tryptamine. L-Tryptophan <=> Tryptamine + CO2 (R00685, EC 4.1.1.105, 4.1.1.28). Catalysed by aromatic-L-amino-acid/L-tryptophan decarboxylase: ASN_3751.
Acetyl-CoA + Oxaloacetate <=> Citrate. Citrate + CoA <=> Acetyl-CoA + H2O + Oxaloacetate (R00351, EC 2.3.3.1, 2.3.3.5). Catalysed by citrate synthase: gltA (ASN_3798); 2-methylcitrate synthase: prpC (ASN_1664).
Citrate <=> cis-Aconitate. Citrate <=> cis-Aconitate + H2O (R01325, EC 4.2.1.3). Catalysed by aconitate hydratase: acnA (ASN_1227); aconitate hydratase 2 / 2-methylisocitrate dehydratase: ASN_3258.
cis-Aconitate <=> Isocitrate. Isocitrate <=> cis-Aconitate + H2O (R01900, EC 4.2.1.3). Catalysed by aconitate hydratase: acnA; aconitate hydratase 2 / 2-methylisocitrate dehydratase: ASN_3258.
L-Arogenate <=> L-Tyrosine. L-Arogenate + NAD+ <=> L-Tyrosine + CO2 + NADH + H+ (R00732, EC 1.3.1.43). Catalysed by cyclohexadieny/prephenate dehydrogenase: tyrC (ASN_2215).
L-Arogenate <=> L-Phenylalanine. L-Arogenate <=> L-Phenylalanine + H2O + CO2 (R00691, EC 4.2.1.51). Catalysed by prephenate dehydratase: pheA.
L-Glutamate + L-Cysteine => gamma-L-Glutamyl-L-cysteine. ATP + L-Glutamate + L-Cysteine <=> ADP + Orthophosphate + gamma-L-Glutamyl-L-cysteine (R00894, EC 6.3.2.2). Catalysed by glutamate---cysteine ligase: gsh1 (ASN_2996).
trans,trans-Farnesyl diphosphate <=> di-trans,poly-cis-Undecaprenyl diphosphate. trans,trans-Farnesyl diphosphate + 8 Isopentenyl diphosphate <=> di-trans,poly-cis-Undecaprenyl diphosphate + 8 Diphosphate (R06447, EC 2.5.1.31). Catalysed by undecaprenyl diphosphate synthase: uppS (ASN_2857).
trans,trans-Farnesyl diphosphate <=> all-trans-Octaprenyl diphosphate. trans,trans-Farnesyl diphosphate + 5 Isopentenyl diphosphate <=> all-trans-Octaprenyl diphosphate + 5 Diphosphate (R09248, EC 2.5.1.90). Catalysed by octaprenyl-diphosphate synthase: ispB (ASN_3806).
Acyl-carrier protein + Malonyl-CoA <=> Malonyl-[acyl-carrier protein]. Malonyl-CoA + Acyl-carrier protein <=> CoA + Malonyl-[acyl-carrier protein] (R01626, EC 2.3.1.39). Catalysed by [acyl-carrier-protein] S-malonyltransferase: fabD (ASN_3672).
Acetyl-CoA <=> Malonyl-CoA. ATP + Acetyl-CoA + HCO3- <=> ADP + Orthophosphate + Malonyl-CoA (R00742, EC 6.4.1.2). Catalysed by acetyl-CoA carboxylase, biotin carboxylase subunit: accC (ASN_1241), ASN_3277; acetyl-CoA carboxylase carboxyl transferase subunit alpha: accA (ASN_355); acetyl-CoA carboxylase carboxyl transferase subunit beta: accD (ASN_1716); acetyl-CoA carboxylase biotin carboxyl carrier protein: accB (ASN_1240), accB (ASN_3278).
Acetaldehyde <=> Acetate. Acetaldehyde + NAD+ + H2O <=> Acetate + NADH + H+ (R00710, EC 1.2.1.3). Catalysed by aldehyde dehydrogenase (NAD+): ASN_2160.
Acetate <=> Acetyl-CoA. ATP + Acetate + CoA <=> AMP + Diphosphate + Acetyl-CoA (R00235, EC 6.2.1.1). Catalysed by acetyl-CoA synthetase: acs (ASN_1553), acs (ASN_2935).
cis-beta-D-Glucosyl-2-hydroxycinnamate <=> cis-2-Hydroxycinnamate. cis-beta-D-Glucosyl-2-hydroxycinnamate + H2O <=> cis-2-Hydroxycinnamate + D-Glucose (R04998, EC 3.2.1.21). Catalysed by beta-glucosidase: ASN_1302, ASN_1325.

Name of this pathway: Biosynthesis of secondary metabolites - Acetobacter senegalensis
KEGG pathway asz01110
Class: Pathway map
